Mannose Metabolism (SMP0412719)

Organism: Escherichia coli S88
Category: Metabolite Pathway / Metabolic
Propagated by homology from SMP0000842

Description:
Escherichia coli can utilize D-mannose for its sole carbon and energy source. Alpha-D-mannose is introduced into the cytoplasm through a mannose PTS permease. A phosphotransferase system (PTS) takes up mannose producing D-mannose-6-phosphate which is then converted to D-fructose-6-phosphate via an isomerase. D-fructose-6-phosphate is an intermediate of glycolysis and can enter the pathways of metabolism. The first two enzymes in the pathway catalyze isomerizations that interconvert phosphorylated aldohexoses (β-D-glucose-6-phosphate, D-mannose-6-phosphate) and phosphorylated ketohexoses (D-fructose-6-phosphate). The reaction catalyzed by mannose-6-phosphate isomerase that produces D-mannose-6-phosphate is the first committed step in the biosynthesis of the activated mannose donor GDP-α-D-mannose. D-mannose-6-phosphate is then converted to GDP-D-mannose by the interaction of phosphomannomutase and mannose-1-phosphate guanylyltransferase. GDP-D-mannose produces GDP-L-fucose beginning with the dehydration to GDP-4-dehydro-6-deoxy-D-mannose. GDP-fucose is synthesized by a two step epimerase and reductase of GDP-4-dehydro-6-deoxy-D-mannose. L-fucose then enters the colanic acid building blocks biosynthesis pathway.

References:
PMID 6397402, PMID 9097039, PMID 9278503, PMID 7815923, PMID 8759852, PMID 9097040, PMID 2457575, PMID 2411636, PMID 2960675, PMID 2951378